AGORA2 Enterobacter nov ERR2221289: Thiamine metabolism
Organism: Enterobacter nov ERR2221289
9 reactions and 13 genes.

1. 4-amino-5-hydroxymethyl-2-methylpyrimidine synthetase (AHMMPS)
   5-amino-1-(5-phospho-D-ribosyl)imidazole + H2O → 4-Amino-5-hydroxymethyl-2-methylpyrimidine + glycolaldehyde + 0.5 O2 + phosphate  (cytosol)
   Genes: ERR2221289.contigs.RAST.CDS.4136
   MetaNetX MNXR80464

2. hydroxymethylpyrimidine kinase (ATP) (HMPK1), EC 2.7.1.49
   4-Amino-5-hydroxymethyl-2-methylpyrimidine + ATP → 4-Amino-2-methyl-5-phosphomethylpyrimidine + ADP + H+  (cytosol)
   Genes: ERR2221289.contigs.RAST.CDS.4012
   MetaNetX MNXR2985

3. phosphomethylpyrimidine kinase (PMPK), EC 2.7.4.7
   4-Amino-2-methyl-5-phosphomethylpyrimidine + ATP → 2-Methyl-4-amino-5-hydroxymethylpyrimidine diphosphate + ADP  (cytosol)
   Genes: ERR2221289.contigs.RAST.CDS.4012
   MetaNetX MNXR69768

4. thiamine-phosphate diphosphorylase (TMPPP), EC 2.5.1.3
   2-Methyl-4-amino-5-hydroxymethylpyrimidine diphosphate + 4-Methyl-5-(2-phosphoethyl)-thiazole + H+ → Diphosphate + Thiamin monophosphate  (cytosol)
   Genes: ERR2221289.contigs.RAST.CDS.4135
   MetaNetX MNXR55960

5. thiamine-phosphate kinase (TMPK), EC 2.7.4.16
   ATP + Thiamin monophosphate → ADP + Thiamine diphosphate  (cytosol)
   Genes: ERR2221289.contigs.RAST.CDS.5267

6. 4-amino-2-methyl-5-phosphomethylpyrimidine synthetase (AMPMS2)
   5-amino-1-(5-phospho-D-ribosyl)imidazole + H2O + NAD+ → 4-Amino-2-methyl-5-phosphomethylpyrimidine + 2 Formate + 3 H+ + NADH  (cytosol)
   MetaNetX MNXR68362

7. hydroxyethylthiazole kinase (HETZK), EC 2.7.1.50
   4-Methyl-5-(2-hydroxyethyl)-thiazole + ATP → 4-Methyl-5-(2-phosphoethyl)-thiazole + ADP + H+  (cytosol)
   Genes: ERR2221289.contigs.RAST.CDS.4013
   MetaNetX MNXR2946

8. thiazole phosphate synthesis (THZPSN)
   ATP + L-cysteine + 1-deoxy-D-xylulose 5-phosphate + L-tyrosine → 4-Hydroxy-benzyl alcohol + 4-Methyl-5-(2-phosphoethyl)-thiazole + L-alanine + AMP + CO2 + H2O + H+ + Diphosphate  (cytosol)
   Genes: ERR2221289.contigs.RAST.CDS.4133 and (ERR2221289.contigs.RAST.CDS.3615 or ERR2221289.contigs.RAST.CDS.4134 or ERR2221289.contigs.RAST.CDS.324) and (ERR2221289.contigs.RAST.CDS.4132 or ERR2221289.contigs.RAST.CDS.325) and unknown gene and ERR2221289.contigs.RAST.CDS.3617 and unknown gene
   MetaNetX MNXR69971

9. thiamine kinase (TMK), EC 2.7.1.89
   ATP + Thiamin → ADP + H+ + Thiamin monophosphate  (cytosol)
   Genes: ERR2221289.contigs.RAST.CDS.3655